# Pentose phosphate pathway - Borreliella burgdorferi N40
KEGG pathway bbn00030
Organism: Borreliella burgdorferi N40 (Prokaryotes > Bacteria > Spirochaetota > Borreliella)
Genes are placed on KEGG's reference pathway by orthology. The organism may not use every step.
Class: Metabolism > Carbohydrate metabolism

The pentose phosphate pathway is a process of glucose turnover that produces NADPH as reducing equivalents and pentoses as essential parts of nucleotides. There are two different phases in the pathway. One is irreversible oxidative phase in which glucose-6P is converted to ribulose-5P by oxidative decarboxylation, and NADPH is generated. The other is reversible non-oxidative phase in which phosphorylated sugars are interconverted to generate xylulose-5P, ribulose-5P, and ribose-5P. Phosphoribosyl pyrophosphate (PRPP) formed from ribose-5P is an activated compound used in the biosynthesis of histidine and purine/pyrimidine nucleotides. This pathway map also shows the Entner-Doudoroff pathway where 6-P-gluconate is dehydrated and then cleaved into pyruvate and glyceraldehyde-3P.

Pentose phosphate pathway, oxidative phase, glucose-6P => ribulose-5P (module M00006, complete in this genome):
1) beta-D-Glucose 6-phosphate => D-Glucono-1,5-lactone 6-phosphate. beta-D-Glucose 6-phosphate + NADP+ <=> D-Glucono-1,5-lactone 6-phosphate + NADPH + H+ (R02736, EC 1.1.1.363, 1.1.1.49). Catalysed by glucose-6-phosphate 1-dehydrogenase: zwf (BbuN40_0636). Alternatively: beta-D-Glucose 6-phosphate + NAD+ <=> D-Glucono-1,5-lactone 6-phosphate + NADH + H+ (R10907, EC 1.1.1.363). Catalysed by glucose-6-phosphate 1-dehydrogenase: zwf.
2) D-Glucono-1,5-lactone 6-phosphate => 6-Phospho-D-gluconate. D-Glucono-1,5-lactone 6-phosphate + H2O <=> 6-Phospho-D-gluconate (R02035, EC 3.1.1.31). Catalysed by 6-phosphogluconolactonase: BbuN40_0222.
3) 6-Phospho-D-gluconate => D-Ribulose 5-phosphate. 6-Phospho-D-gluconate + NADP+ <=> D-Ribulose 5-phosphate + CO2 + NADPH + H+ (R01528, EC 1.1.1.44). Catalysed by 6-phosphogluconate dehydrogenase: gnd (BbuN40_0561). Alternatively: 6-Phospho-D-gluconate + NAD+ <=> D-Ribulose 5-phosphate + CO2 + NADH + H+ (R10221, EC 1.1.1.343). Catalysed by 6-phosphogluconate dehydrogenase: gnd.

Pentose phosphate pathway (Pentose phosphate cycle) (module M00004, partly present):
1) beta-D-Glucose 6-phosphate => D-Glucono-1,5-lactone 6-phosphate. Reaction R02736 (zwf), as in step 1 of module M00006. Alternatively: Reaction R10907 (zwf), as in step 1 of module M00006.
2) D-Glucono-1,5-lactone 6-phosphate => 6-Phospho-D-gluconate. Reaction R02035 (BbuN40_0222), as in step 2 of module M00006.
3) 6-Phospho-D-gluconate => D-Ribulose 5-phosphate. Reaction R01528 (gnd), as in step 3 of module M00006. Alternatively: Reaction R10221 (gnd), as in step 3 of module M00006.
4) D-Ribulose 5-phosphate <=> D-Xylulose 5-phosphate. Reaction R01529. No gene is listed for this step.
5) From the product of step 3: D-Ribulose 5-phosphate <=> D-Ribose 5-phosphate. D-Ribose 5-phosphate <=> D-Ribulose 5-phosphate (R01056, EC 5.3.1.6). Catalysed by ribose 5-phosphate isomerase A: rpiA (BbuN40_0657).
6) D-Ribose 5-phosphate + D-Xylulose 5-phosphate <=> Sedoheptulose 7-phosphate + D-Glyceraldehyde 3-phosphate. Reaction R01641. No gene is listed for this step.
7) Sedoheptulose 7-phosphate + D-Glyceraldehyde 3-phosphate <=> D-Erythrose 4-phosphate + D-Fructose 6-phosphate. Reaction R08575. No gene is listed for this step.
8) D-Erythrose 4-phosphate + D-Xylulose 5-phosphate <=> D-Fructose 6-phosphate + D-Glyceraldehyde 3-phosphate. Reaction R01067. No gene is listed for this step.
9) D-Fructose 6-phosphate <=> alpha-D-Glucose 6-phosphate. alpha-D-Glucose 6-phosphate <=> D-Fructose 6-phosphate (R13199, EC 5.3.1.9). Catalysed by glucose-6-phosphate isomerase: pgi (BbuN40_0730).
10) alpha-D-Glucose 6-phosphate <=> beta-D-Glucose 6-phosphate (R02739, EC 5.3.1.9). Catalysed by glucose-6-phosphate isomerase: pgi.

Formaldehyde assimilation, ribulose monophosphate pathway (module M00345, partly present):
1) D-Ribulose 5-phosphate + Formaldehyde <=> D-arabino-Hex-3-ulose 6-phosphate. Reaction R05338. No gene is listed for this step.
2) D-arabino-Hex-3-ulose 6-phosphate <=> D-Fructose 6-phosphate. Reaction R05339. No gene is listed for this step.
3) D-Fructose 6-phosphate => D-Fructose 1,6-bisphosphate. ATP + D-Fructose 6-phosphate <=> ADP + D-Fructose 1,6-bisphosphate (R00756, EC 2.7.1.11). Catalysed by 6-phosphofructokinase 1: BbuN40_0727.
4) D-Fructose 1,6-bisphosphate <=> D-Glyceraldehyde 3-phosphate. D-Fructose 1,6-bisphosphate <=> Glycerone phosphate + D-Glyceraldehyde 3-phosphate (R01068, EC 4.1.2.13). Catalysed by fructose-bisphosphate aldolase, class II: fbaA (BbuN40_0445).

Further reactions:
  D-Ribose 5-phosphate <=> 5-Phospho-alpha-D-ribose 1-diphosphate. ATP + D-Ribose 5-phosphate <=> AMP + 5-Phospho-alpha-D-ribose 1-diphosphate (R01049, EC 2.7.6.1). Catalysed by ribose-phosphate pyrophosphokinase: BbuN40_0544.
  D-Fructose 6-phosphate <=> D-Fructose 1,6-bisphosphate. Diphosphate + D-Fructose 6-phosphate <=> Orthophosphate + D-Fructose 1,6-bisphosphate (R00764, EC 2.7.1.90). Catalysed by diphosphate-dependent phosphofructokinase: BbuN40_0020.
  alpha-D-Glucose 6-phosphate <=> beta-D-Fructose 6-phosphate (R02740, EC 5.3.1.9). Catalysed by glucose-6-phosphate isomerase: pgi.
  alpha-D-Ribose 1-phosphate <=> D-Ribose 5-phosphate (R01057, EC 5.4.2.2). Catalysed by phosphoglucomutase: BbuN40_0004.

Modules complete in this genome:
  PRPP biosynthesis, ribose-5P => PRPP (M00005)
  Pentose phosphate pathway, oxidative phase, glucose-6P => ribulose-5P (M00006)
